Sulfur metabolism in Prevotellamassilia timonensis
Subsystem of 1852370.3 (emmamglass/ProbioticsAndWomensHealth), a genome-scale metabolic model of Prevotellamassilia timonensis. It holds 3 reactions and 3 genes.
The model file names no subsystems; reactions are grouped by the subsystem or pathway that their identifiers have in BiGG, VMH, KEGG or MetaCyc, so a group may be only a fragment of its pathway.
Gene identifiers with a prefix, such as bcae:A4V03_06630, appear to be sequence matches in KEGG and can belong to other species.

1. 3'-Phospho-5'-Adenylyl Sulfate 3'-Phosphohydrolase (rxn33222_c), EC 3.1.3.7
   3-phosphoadenylylsulfate + H2O → APS + Phosphate  (cytosol)
   Genes: bcae:A4V03_06630 or alq:C7Y71_011075

2. alkanesulfonate, reduced-FMN:oxygen oxidoreductase (rxn07204_c), EC 1.14.14.5
   Alkanesulfonate + O2 + FMNH2 ⇌ RCHO + H2O + FMN + Sulfite  (cytosol)
   Genes: bthv:CQJ30_04245

3. L-Homocysteine Hydrogen-Sulfide-Lyase (Deaminating; 2-Oxobutanoate-Forming) (rxn00949_c), EC 4.4.1.2
   H2O + Homocysteine → NH3 + H+ + 2-Oxobutyrate + H2S  (cytosol)

Genes: bcae:A4V03_06630, alq:C7Y71_011075, bthv:CQJ30_04245